One subsystem of AGORA2 Helicobacter pylori Hp A 27, a genome-scale metabolic model of Helicobacter pylori Hp A 27, version 2.01: 10 reactions and 11 genes.
Reactions are grouped by the subsystem they have in other AGORA2 strains.

1. 5-Hydroxyisourate amidohydrolase
   5-Hydroxyisourate + H2O ⇌ 5-Hydroxy-2-oxo-4-ureido-2,5-dihydro-1H-imidazole-5-carboxylate + H+  (cytoplasm)
   Genes: WP_000924919.1 or WP_000406746.1 or DV47_RS03890 or DV47_RS05305

2. Purine nucleoside:orthophosphate ribosyltransferase
   Nebularine + phosphate ⇌ Purine + alpha-D-Ribose 1-phosphate  (cytoplasm)
   Genes: WP_000187758.1 or WP_000725493.1

3. Purine-Nucleoside Phosphorylase (Guanosine), EC 2.4.2.1, 2.4.2.15
   Guanosine + phosphate ⇌ Guanine + alpha-D-Ribose 1-phosphate  (cytoplasm)
   Genes: DV47_RS08020 or WP_000725493.1 or WP_000187758.1 or WP_000404032.1

4. Purine-Nucleoside Phosphorylase (Deoxyguanosine), EC 2.4.2.1, 2.4.2.4
   Deoxyguanosine + phosphate ⇌ 2-Deoxy-D-ribose 1-phosphate + Guanine  (cytoplasm)
   Genes: DV47_RS08020 or WP_000187758.1 or WP_000725493.1

5. Purine-Nucleoside Phosphorylase (Deoxyadenosine), EC 2.4.2.1
   2-deoxyadenosine + phosphate ⇌ 2-Deoxy-D-ribose 1-phosphate + Adenine  (cytoplasm)
   Genes: DV47_RS08020 or WP_000725493.1 or WP_000187758.1

6. Purine-Nucleoside Phosphorylase (Deoxyinosine), EC 2.4.2.1, 2.4.2.4
   Deoxyinosine + phosphate ⇌ 2-Deoxy-D-ribose 1-phosphate + Hypoxanthine  (cytoplasm)
   Genes: DV47_RS08020 or WP_000187758.1 or WP_000725493.1

7. Purine-Nucleoside Phosphorylase (Inosine), EC 2.4.2.1, 2.4.2.15
   Inosine + phosphate ⇌ Hypoxanthine + alpha-D-Ribose 1-phosphate  (cytoplasm)
   Genes: DV47_RS08020 or WP_000187758.1 or WP_000725493.1 or WP_000404032.1

8. 5-Ureido-4-imidazole carboxylate hydrolase
   5-Ureido-4-imidazole carboxylate + H2O + 2 H+ ⇌ 4-Amino-5-imidazolecarboxylic acid + CO2 + Ammonium  (cytoplasm)
   Genes: WP_000827274.1 or DV47_RS10350

9. Ureidoglycine aminohydrolase, EC 3.5.3.26
   H2O + Ureidoglycine ⇌ Ammonium + (-)-Ureidoglycolate  (cytoplasm)
   Genes: DV47_RS10350 or WP_000827274.1

10. Xanthine phosphoribosyltransferase, reversible, EC 2.4.2.22, 2.4.2.8
   Diphosphate + Xanthosine 5-phosphate ⇌ 5-Phospho-alpha-D-ribose 1-diphosphate + Xanthine  (cytoplasm)
   Genes: DV47_RS06000

Subsystem: Purine catabolism